Lysine biosynthesis - Niallia sp. Kr1
KEGG pathway niak00300
Organism: Niallia sp. Kr1 (Prokaryotes > Bacteria > Bacilli > Niallia)
Genes are placed on KEGG's reference pathway by orthology. The organism may not use every step.
Only part of this genome's gene assignments is listed here.
Class: Metabolism > Amino acid metabolism

Reactions:
(2S,4S)-4-Hydroxy-2,3,4,5-tetrahydrodipicolinate => 2,3,4,5-Tetrahydrodipicolinate. 2,3,4,5-Tetrahydrodipicolinate + NAD+ + H2O <=> (2S,4S)-4-Hydroxy-2,3,4,5-tetrahydrodipicolinate + NADH + H+ (R04198, EC 1.17.1.8). Catalysed by 4-hydroxy-tetrahydrodipicolinate reductase: dapB (Q5760_17515).
(2S,4S)-4-Hydroxy-2,3,4,5-tetrahydrodipicolinate => 2,3,4,5-Tetrahydrodipicolinate. 2,3,4,5-Tetrahydrodipicolinate + NADP+ + H2O <=> (2S,4S)-4-Hydroxy-2,3,4,5-tetrahydrodipicolinate + NADPH + H+ (R04199, EC 1.17.1.8). Catalysed by 4-hydroxy-tetrahydrodipicolinate reductase: dapB.
